A KEGG organism pathway
Organism: Buchnera aphidicola 5A (Acyrthosiphon pisum) (Prokaryotes > Bacteria > Enterobacteria > Buchnera)
Genes are placed on KEGG's reference pathway by orthology. The organism may not use every step.

Reactions
- Glycine => L-Serine. 5,10-Methylenetetrahydrofolate + Glycine + H2O <=> Tetrahydrofolate + L-Serine (R00945, EC 2.1.2.1). Catalysed by glycine hydroxymethyltransferase: glyA (BUAP5A_284).
- Glycine => Ammonia. Glycine + Tetrahydrofolate + NAD+ <=> 5,10-Methylenetetrahydrofolate + Ammonia + CO2 + NADH + H+ (R01221, EC 1.4.1.27). Catalysed by dihydrolipoyl dehydrogenase: lpdA (BUAP5A_204).

Name of this pathway: Glyoxylate and dicarboxylate metabolism - Buchnera aphidicola 5A (Acyrthosiphon pisum)
KEGG pathway bap00630
Class: Metabolism > Carbohydrate metabolism
